Glycolysis / Gluconeogenesis in an organism or community that the file does not name
Subsystem of AAA027E14 (celawson87/reverseEcology), a genome-scale metabolic model of an organism or community that the file does not name. It holds 11 reactions and 10 genes.
The model file names no subsystems; reactions are grouped by the subsystem or pathway that their identifiers have in BiGG, VMH, KEGG or MetaCyc, so a group may be only a fragment of its pathway.

- Oxaloacetate + GTP + H+ => CO2 + GDP + Phosphoenolpyruvate in the cytosol. GTP:oxaloacetate carboxy-lyase (transphosphorylating) (EC 4.1.1.32), encoded by AAA027E14_CDS_1334.
- NAD + Phosphate + Glyceraldehyde3-phosphate <=> NADH + 1,3-Bisphospho-D-glycerate in the cytosol. D-Glyceraldehyde-3-phosphate:NAD+ oxidoreductase(phosphorylating) (EC 1.2.1.12, 1.2.1.59), encoded by AAA027E14_CDS_1278.
- ATP + H+ + 3-Phosphoglycerate <=> ADP + 1,3-Bisphospho-D-glycerate in the cytosol. ATP:3-phospho-D-glycerate 1-phosphotransferase (EC 2.7.2.3), encoded by AAA027E14_CDS_1277.
- NAD + Ethanol <=> NADH + H+ + Acetaldehyde in the cytosol. Ethanol:NAD+ oxidoreductase (EC 1.1.1.1, 1.1.1.71), encoded by AAA027E14_CDS_1161.
- H2O + NAD + Acetaldehyde => NADH + Acetate + 2 H+ in the cytosol. Acetaldehyde:NAD+ oxidoreductase (EC 1.2.1.3, 1.2.1.5), encoded by AAA027E14_CDS_1236 or AAA027E14_CDS_1011.
- ATP + CoA + Acetate + H+ <=> PPi + AMP + Acetyl-CoA in the cytosol. Acetate:CoA ligase (AMP-forming) (EC 6.2.1.1), encoded by AAA027E14_CDS_1456.
- D-glucose-6-phosphate <=> beta-D-Glucose 6-phosphate in the cytosol. alpha-D-Glucose 6-phosphate ketol-isomerase (EC 5.1.3.15, 5.3.1.9), encoded by AAA027E14_CDS_1425.
- beta-D-Glucose 6-phosphate <=> D-fructose-6-phosphate in the cytosol. beta-D-Glucose 6-phosphate ketol-isomerase (EC 5.3.1.9), encoded by AAA027E14_CDS_1425.
- Glyceraldehyde3-phosphate <=> Glycerone-phosphate in the cytosol. D-Glyceraldehyde-3-phosphate ketol-isomerase (EC 5.3.1.1), encoded by AAA027E14_CDS_1276.
- Pyruvate + TPP + H+ => CO2 + 2-Hydroxyethyl-ThPP in the cytosol. pyruvate:thiamin diphosphate acetaldehydetransferase (EC 1.2.4.1, 2.2.1.6, 4.1.1.1), encoded by AAA027E14_CDS_1211.
- Lipoamide + 2-Hydroxyethyl-ThPP <=> TPP + S-Acetyldihydrolipoamide in the cytosol. 2-(alpha-Hydroxyethyl)thiamine diphosphate:lipoamide (EC 1.2.4.1), encoded by AAA027E14_CDS_1211.

Genes: AAA027E14_CDS_1236, AAA027E14_CDS_1011, AAA027E14_CDS_1425, AAA027E14_CDS_1334, AAA027E14_CDS_1211, AAA027E14_CDS_1278, AAA027E14_CDS_1456, AAA027E14_CDS_1161, AAA027E14_CDS_1277, AAA027E14_CDS_1276